One subsystem of 128944.3 (emmamglass/ProbioticsAndWomensHealth), a genome-scale metabolic model of Aerococcus urinaehominis: 53 reactions and 61 genes.
The model file names no subsystems; reactions are grouped by the subsystem or pathway that their identifiers have in BiGG, VMH, KEGG or MetaCyc, so a group may be only a fragment of its pathway.
Identifiers like syf:Synpcc7942_2454 are KEGG genes, often of other species, which seem to stand in for this genome's matching genes.

1. 1-(5'-Phosphoribosyl)-5-Amino-4-Imidazolecarboxamide:Pyrophosphate Phosphoribosyltransferase, EC 2.4.2.7
   5-Amino-4-imidazolecarboxyamide + PRPP → AICAR + PPi + H+  (cytosol)
   Genes: syf:Synpcc7942_2454 or auh:AWM75_00340

2. 6-N-(1,2-Dicarboxyethyl)Amp Amp-Lyase, EC 4.3.2.2
   SAICAR ⇌ Fumarate + AICAR  (cytosol)
   Genes: auh:AWM75_07545

3. 6-N-(1,2-dicarboxyethyl)AMP AMP-lyase, EC 4.3.2.2
   Adenylosuccinate ⇌ AMP + Fumarate  (cytosol)
   Genes: auh:AWM75_07545

4. Adp-Ribose Pyrophosphatase, EC 3.6.1.-, 3.6.1.13, 3.6.1.21
   ADPribose + H2O → AMP + 2 H+ + ribose-5-phosphate  (cytosol)
   Genes: auh:AWM75_06620

5. Sulfate Adenylyltransferase, EC 2.7.7.4
   APS + PPi → Sulfate + ATP  (cytosol)
   Genes: bcee:V568_102001 or gdj:Gdia_3126 or rpe:RPE_1761 or fer:FNB15_04195 or gao:A2G06_08380

6. Adenylylsulfate Kinase, EC 2.7.1.25
   ATP + APS ⇌ 3-phosphoadenylylsulfate + ADP + H+  (cytosol)
   Genes: bcee:V568_102001 or gdj:Gdia_3126 or rpe:RPE_1761 or fer:FNB15_04195

7. Amp Phosphoribohydrolase, EC 3.2.2.4
   H2O + AMP ⇌ alpha-D-Ribose 5-phosphate + Adenine  (cytosol)
   Genes: thig:FE785_09640

8. ADENPRIBOSYLTRAN-RXN, EC 2.4.2.7, 2.4.2.8
   PRPP + Adenine → AMP + PPi + H+  (cytosol)
   Genes: syf:Synpcc7942_2454 or auh:AWM75_03710 or auh:AWM75_00340 or auh:AWM75_00875

9. N-Ribosyladenine Ribohydrolase, EC 3.2.2.1, 3.2.2.7
   H2O + Adenosine ⇌ Adenine + beta-D-Ribofuranose  (cytosol)
   Genes: auh:AWM75_00050 or auh:AWM75_01055 or auh:AWM75_01155 or ppe:PEPE_0161

10. Inosinase, EC 3.2.2.1, 3.2.2.2
   H2O + Inosine ⇌ HYXN + beta-D-Ribofuranose  (cytosol)
   Genes: auh:AWM75_00050 or auh:AWM75_01055 or auh:AWM75_01155 or ppe:PEPE_0161

11. Hypoxanthine Phosphoribosyltransferase, EC 2.4.2.8
   HYXN + PRPP → PPi + H+ + IMP  (cytosol)
   Genes: auh:AWM75_03710 or auh:AWM75_00875

12. IMP dehydrogenase, EC 1.1.1.205
   IMP + H2O + NAD ⇌ XMP + NADH + H+  (cytosol)
   Genes: gjf:M493_00275 or ppac:PAP_00535 or mvu:Metvu_1243

13. Xanthosine 5'-Phosphate Phosphohydrolase, EC 3.1.3.5
   H2O + XMP → Xanthosine + Phosphate  (cytosol)
   Genes: sure:SporoP32a_04405 or ocn:CUC15_17340 or bih:BIP78_1623

14. RXN0-363, EC 3.2.2.1, 3.2.2.8
   H2O + Xanthosine ⇌ D-Ribose + XAN  (cytosol)
   Genes: auh:AWM75_00050 or auh:AWM75_01055 or auh:AWM75_01155 or ppe:PEPE_0161

15. Xmp:Pyrophosphate Phosphoribosyltransferase, EC 2.4.2.22, 2.4.2.8
   XAN + PRPP → PPi + H+ + XMP  (cytosol)
   Genes: auh:AWM75_03710 or ddr:Deide_04030 or auh:AWM75_00875 or auh:AWM75_06090

16. Gmp Synthetase, EC 6.3.4.1, 6.3.5.2
   ATP + NH3 + XMP → PPi + AMP + 3 H+ + GMP  (cytosol)
   Genes: auh:AWM75_07525

17. 5'-AMP nucleotidase, EC 3.1.3.5
   H2O + GMP ⇌ Guanosine + Phosphate  (cytosol)
   Genes: sure:SporoP32a_04405 or ocn:CUC15_17340 or bih:BIP78_1623

18. Guanosine ribohydrolase, EC 3.2.2.1
   H2O + Guanosine ⇌ Guanine + beta-D-Ribofuranose  (cytosol)
   Genes: auh:AWM75_00050 or auh:AWM75_01055 or auh:AWM75_01155 or ppe:PEPE_0161

19. Diphosphate 5-Phospho-Alpha-D-Ribosyltransferase, EC 2.4.2.22, 2.4.2.7, 2.4.2.8
   Guanine + PRPP → GMP + PPi + H+  (cytosol)
   Genes: syf:Synpcc7942_2454 or auh:AWM75_03710 or auh:AWM75_00340 or ddr:Deide_04030 or auh:AWM75_00875 or auh:AWM75_06090

20. Inosine-5'-Phosphate:Nadp+ Oxidoreductase (Aminating), EC 1.6.6.8, 1.7.1.7
   NADPH + 2 H+ + GMP → NADP + NH3 + IMP  (cytosol)
   Genes: auh:AWM75_03285

21. 5'-AMP nucleotidase, EC 3.1.3.5, 3.1.3.99
   H2O + IMP ⇌ Inosine + Phosphate  (cytosol)
   Genes: sure:SporoP32a_04405 or ocn:CUC15_17340 or bih:BIP78_1623

22. Guanylate Kinase, EC 2.7.4.8
   ATP + H+ + GMP ⇌ ADP + GDP  (cytosol)
   Genes: auh:AWM75_02740

23. Guanine Deaminase, EC 3.5.4.3
   H2O + H+ + Guanine → NH3 + XAN  (cytosol)
   Genes: auh:AWM75_08375

24. GMP synthase, EC 6.3.5.2
   H2O + ATP + L-Glutamine + XMP → PPi + AMP + L-Glutamate + 3 H+ + GMP  (cytosol)
   Genes: auh:AWM75_07525

25. APS:ATP adenylyltransferase, EC 2.7.7.53
   ATP + APS → AppppA + Sulfate + H+  (cytosol)
   Genes: ocn:CUC15_19120 or acto:C3V41_07755

26. ADP:ATP adenylyltransferase, EC 2.7.7.53
   ATP + ADP → Phosphate + H+ + AppppA  (cytosol)
   Genes: ocn:CUC15_19120 or acto:C3V41_07755

27. 5'-Nucleotidase, EC 3.1.3.5
   H2O + AMP → Adenosine + Phosphate  (cytosol)
   Genes: sure:SporoP32a_04405 or ocn:CUC15_17340 or bih:BIP78_1623

28. Adenylokinase, EC 2.7.4.3
   ATP + AMP + H+ ⇌ 2 ADP  (cytosol)
   Genes: auh:AWM75_03530

29. 2'-Deoxyguanosine 5'-diphosphate:oxidized-thioredoxin, EC 1.17.4.1
   GDP + trdrd ⇌ dGDP + H2O + trdox  (cytosol)
   Genes: jpo:G7058_09485 or auh:AWM75_03655 or auh:AWM75_03650

30. dATP:pyruvate O2-phosphotransferase, EC 2.7.1.40
   Phosphoenolpyruvate + H+ + dGDP ⇌ Pyruvate + dGTP  (cytosol)
   Genes: auh:AWM75_06750 or auh:AWM75_00445

31. GTP:pyruvate 2-O-phosphotransferase, EC 2.7.1.40
   GDP + Phosphoenolpyruvate + H+ ⇌ Pyruvate + GTP  (cytosol)
   Genes: auh:AWM75_06750 or auh:AWM75_00445

32. dATP:pyruvate 2-O-phosphotransferase, EC 2.7.1.40
   Phosphoenolpyruvate + H+ + dADP ⇌ dATP + Pyruvate  (cytosol)
   Genes: auh:AWM75_06750 or auh:AWM75_00445

33. dGTP triphosphohydrolase, EC 3.1.5.1
   dGTP + H2O ⇌ Triphosphate + Deoxyguanosine + H+  (cytosol)
   Genes: stan:STA3757_46510

34. 2'-Deoxyguanosine 5'-triphosphate diphosphohydrolase, EC 3.6.1.-, 3.6.1.19
   H2O + dGTP → PPi + 2 H+ + dGMP  (cytosol)
   Genes: auh:AWM75_02285 or ntr:B0W44_04475

35. 2'-Deoxyguanosine 5'-monophosphate phosphohydrolase, EC 3.1.3.5
   dGMP + H2O → Deoxyguanosine + Phosphate  (cytosol)
   Genes: sure:SporoP32a_04405 or ocn:CUC15_17340 or bih:BIP78_1623

36. Dgmp Phosphotransferase, EC 2.7.4.12, 2.7.4.8
   ATP + H+ + dGMP ⇌ ADP + dGDP  (cytosol)
   Genes: auh:AWM75_02740

37. 2'-Deoxyadenosine 5'-diphosphate:oxidized-thioredoxin, EC 1.17.4.1
   ADP + trdrd ⇌ H2O + dADP + trdox  (cytosol)
   Genes: jpo:G7058_09485 or auh:AWM75_03655 or auh:AWM75_03650

38. Atp:Damp Phosphotransferase, EC 2.7.4.11, 2.7.4.3
   ATP + H+ + dAMP ⇌ dADP + ADP  (cytosol)
   Genes: auh:AWM75_03530

39. 3.6.4.9-RXN, EC 3.6.1.15, 3.6.1.3, 3.6.1.5
   H2O + ATP → ADP + Phosphate + H+  (cytosol)
   Genes: eth:CK496_03500 or dvl:Dvul_0060 or saf:SULAZ_1426 or lmu:LBLM1_03180 or gps:C427_1952 or auh:AWM75_07430

40. Adenylate Cyclase, Nucleus, EC 4.6.1.1
   ATP → PPi + H+ + cAMP  (cytosol)
   Genes: lfs:HFV01_24045 or mtun:MTUNDRAET4_3141 or arp:NIES39_E02730 or ter:Tery_3412 or aba:Acid345_2395 or lbo:LBWT_16550 or bof:FQV39_14725

41. Adenosine 3',5'-Phosphate 5'-Nucleotidohydrolase, Nucleus, EC 3.1.4.17, 3.1.4.53
   cAMP + H2O → AMP + H+  (cytosol)
   Genes: eio:H9L01_08020 or ccoh:SAMEA4530647_0482 or spir:CWM47_32855

42. Guanylate Cyclase, Nucleus, EC 4.6.1.1, 4.6.1.2
   GTP → cGMP + PPi + H+  (cytosol)
   Genes: lfs:HFV01_24045 or mtun:MTUNDRAET4_3141 or arp:NIES39_E02730 or ter:Tery_3412 or aba:Acid345_2395 or lbo:LBWT_16550 or bof:FQV39_14725

43. 2'-Deoxyinosine-5'-triphosphate pyrophosphohydrolase, EC 3.6.1.-, 3.6.1.19
   dITP + H2O → dIMP + PPi + 2 H+  (cytosol)
   Genes: auh:AWM75_02285 or ntr:B0W44_04475

44. XTP pyrophosphohydrolase, EC 3.6.1.-, 3.6.1.19, 3.6.1.66
   XTP + H2O → PPi + 2 H+ + XMP  (cytosol)
   Genes: auh:AWM75_02285 or ntr:B0W44_04475

45. GTP diphosphohydrolase (diphosphate-forming), EC 3.6.1.19, 3.6.1.8
   H2O + GTP → PPi + 2 H+ + GMP  (cytosol)
   Genes: auh:AWM75_02285 or ntr:B0W44_04475

46. Inosine 5'-triphosphate pyrophosphohydrolase, EC 3.6.1.-, 3.6.1.19, 3.6.1.8
   ITP + H2O → PPi + 2 H+ + IMP  (cytosol)
   Genes: auh:AWM75_02285 or ntr:B0W44_04475

47. Gtp Diphosphokinase, EC 2.7.6.5
   ATP + GTP ⇌ AMP + 2 H+ + Guanosine 5'-triphosphate,3'-diphosphate  (cytosol)
   Genes: auh:AWM75_06385 or auh:AWM75_00230

48. Guanosine-5'-Triphosphate,3'-Diphosphate Pyrophosphatase, EC 3.6.1.11, 3.6.1.40
   Guanosine 5'-triphosphate,3'-diphosphate + H2O → Guanosine 3',5'-bis(diphosphate) + Phosphate + H+  (cytosol)
   Genes: auh:AWM75_07405 or tav:G4V39_10830

49. Guanosine-3',5'-bis(diphosphate) 3'-pyrophosphohydrolase, EC 3.1.7.2
   H2O + Guanosine 3',5'-bis(diphosphate) → PPi + GDP  (cytosol)
   Genes: auh:AWM75_00230

50. Phosphoribosylformylglycinamidine Cyclo-Ligase, EC 6.3.3.1
   5'-Phosphoribosylformylglycinamidine + ATP ⇌ ADP + Phosphate + H+ + AIR  (cytosol)
   Genes: clt:CM240_2724

51. 5-Amino-1-(5-Phospho-D-Ribosyl)Imidazole:Carbon-Dioxide Ligase (Adp-Forming), EC 6.3.4.18
   H2CO3 + AIR + ATP → 5-phosphoribosyl-5-carboxyaminoimidazole + ADP + Phosphate + 2 H+  (cytosol)
   Genes: woc:BA177_12920

52. 2'-Deoxyadenosine 5'-monophosphate phosphohydrolase, EC 3.1.3.5
   dAMP + H2O → Deoxyadenosine + Phosphate  (cytosol)
   Genes: sure:SporoP32a_04405 or ocn:CUC15_17340 or bih:BIP78_1623

53. ATP:deoxyadenosine 5'-phosphotransferase, EC 2.7.1.76
   ATP + Deoxyadenosine ⇌ ADP + H+ + dAMP  (cytosol)

Genes: syf:Synpcc7942_2454, auh:AWM75_03710, auh:AWM75_00340, auh:AWM75_00875, ddr:Deide_04030, auh:AWM75_06090, gjf:M493_00275, ppac:PAP_00535, mvu:Metvu_1243, eio:H9L01_08020, ccoh:SAMEA4530647_0482, spir:CWM47_32855, auh:AWM75_06620, bcee:V568_102001, gdj:Gdia_3126, rpe:RPE_1761, fer:FNB15_04195, gao:A2G06_08380, thig:FE785_09640, woc:BA177_12920, ocn:CUC15_19120, acto:C3V41_07755, sure:SporoP32a_04405, ocn:CUC15_17340, bih:BIP78_1623, auh:AWM75_07405, tav:G4V39_10830, auh:AWM75_03530, auh:AWM75_00050, auh:AWM75_01055, auh:AWM75_01155, ppe:PEPE_0161, jpo:G7058_09485, auh:AWM75_03655, auh:AWM75_03650, eth:CK496_03500, dvl:Dvul_0060, saf:SULAZ_1426, lmu:LBLM1_03180, gps:C427_1952, auh:AWM75_07430, lfs:HFV01_24045, mtun:MTUNDRAET4_3141, arp:NIES39_E02730, ter:Tery_3412, aba:Acid345_2395, lbo:LBWT_16550, bof:FQV39_14725, stan:STA3757_46510, auh:AWM75_02285, ntr:B0W44_04475, auh:AWM75_06750, auh:AWM75_00445, auh:AWM75_07525, auh:AWM75_06385, auh:AWM75_00230, auh:AWM75_08375, auh:AWM75_03285, auh:AWM75_07545, clt:CM240_2724, auh:AWM75_02740

Subsystem: Purine metabolism